Tyrosine metabolism - Francisella tularensis subsp. holarctica F92
KEGG pathway fts00350
Organism: Francisella tularensis subsp. holarctica F92 (Prokaryotes > Bacteria > other Gammaproteobacteria > Francisella)
Genes are placed on KEGG's reference pathway by orthology. The organism may not use every step.
Only part of this genome's gene assignments is listed here.
Class: Metabolism > Amino acid metabolism

Reactions
* L-Tyrosine <=> 3-(4-Hydroxyphenyl)pyruvate. L-Tyrosine + 2-Oxoglutarate <=> 3-(4-Hydroxyphenyl)pyruvate + L-Glutamate (R00734, EC 2.6.1.1). Catalysed by aspartate aminotransferase: F92_02090.
